De Novo Triacylglycerol Biosynthesis TG(i-22:0/i-16:0/i-20:0) (SMP0042243, PW043147)

Organism: Homo sapiens
Category: Metabolite Pathway / Metabolic

Summary
A triglyceride (TG, triacylglycerol, TAG, or triacylglyceride) is an ester derived from glycerol and three fatty acids. Triglycerides are the main constituents of body fat in humans and other animals, as well as vegetable fat. They are also present in the blood to enable the bidirectional transference of adipose fat and blood glucose from the liver, and are a major component of human skin oils. (Wikipedia) De novo biosynthesis of triglycerides is also known as the phosphatidic acid pathway, and it is mainly associated with the liver and adipose tissue. All membrane-localized enzymes are coloured dark green in the image. First, dihydroxyacetone phosphate (or glycerone phosphate) from glycolysis is used by the cytosolic enzyme glycerol-3-phosphate dehydrogenase [NAD(+)] to synthesize sn-glycerol 3-phosphate. Second, the mitochondrial outer membrane enzyme glycerol-3-phosphate acyltransferase esterifies an acyl-group to the sn-1 position of sn-glycerol 3-phosphate to form 1-acyl-sn-glycerol 3-phosphate (lysophosphatidic acid or LPA). The next three steps are localized to the endoplasmic reticulum membrane. The enzyme 1-acyl-sn-glycerol-3-phosphate acyltransferase converts LPA into phosphatidic acid (1,2-diacyl-sn-glycerol 3-phosphate) by esterifying an acyl-group to the sn-2 position of the glycerol backbone. Next, magnesium-dependent phosphatidate phosphatase catalyzes the conversion of phosphatidic acid into diacylglycerol. Last, the enzyme diacylglycerol O-acyltransferase synthesizes triacylglycerol from diacylglycerol and a fatty acyl-CoA.

Reactions
1. NADH + Dihydroxyacetone phosphate + Hydrogen Ion => NAD + Glycerol 3-phosphate; catalysed by Glycerol-3-phosphate dehydrogenase [NAD(+)], cytoplasmic (GPD1)
2. Isodocosanoyl-CoA + Glycerol 3-phosphate => Coenzyme A + LPA(i-22:0/0:0); catalysed by Glycerol-3-phosphate acyltransferase 1, mitochondrial (GPAM)
3. Isohexadecanoyl-CoA + LPA(i-22:0/0:0) => Coenzyme A + PA(i-22:0/i-16:0); catalysed by 1-acyl-sn-glycerol-3-phosphate acyltransferase alpha (AGPAT1)
4. PA(i-22:0/i-16:0) + Water => Phosphate + DG(i-22:0/i-16:0/0:0); catalysed by Phosphatidate phosphatase LPIN1 (LPIN1)
5. Isoeicosanoyl-CoA + DG(i-22:0/i-16:0/0:0) => Coenzyme A + TG(i-22:0/i-16:0/i-20:0); catalysed by Diacylglycerol O-acyltransferase 1 (DGAT1)

Linked pathways
Glycolysis via Dihydroxyacetone phosphate

Proteins
Glycerol-3-phosphate acyltransferase 1, mitochondrial (GPAM, Q9HCL2); Glycerol-3-phosphate dehydrogenase [NAD(+)], cytoplasmic (GPD1, P21695); 1-acyl-sn-glycerol-3-phosphate acyltransferase alpha (AGPAT1, Q99943); Diacylglycerol O-acyltransferase 1 (DGAT1, O75907); Phosphatidate phosphatase LPIN1 (LPIN1, Q14693)

Metabolites
Coenzyme A; DG(i-22:0/i-16:0/0:0); Dihydroxyacetone phosphate; Glycerol 3-phosphate; Hydrogen Ion; Isodocosanoyl-CoA; Isoeicosanoyl-CoA; Isohexadecanoyl-CoA; LPA(i-22:0/0:0); NAD; NADH; PA(i-22:0/i-16:0); Phosphate; TG(i-22:0/i-16:0/i-20:0); Water

References
PMID 18238778, PMID 21873652, PMID 16214399, PMID 8944226, PMID 24549054, PMID 7772607, PMID 14702039, PMID 17974005